iML1515_NMN_ED_anaerobic (SystemsBioinformatics/CatProductsAnalysis): Valine, leucine, and isoleucine metabolism
Organism: Escherichia coli str. K-12 substr. MG1655
16 reactions and 16 genes.
The model file names no subsystems; reactions are grouped by the subsystem or pathway that their identifiers have in BiGG, VMH, KEGG or MetaCyc, so a group may be only a fragment of its pathway.

- 3-Carboxy-2-hydroxy-4-methylpentanoate + NAD+ -> 3-Carboxy-4-methyl-2-oxopentanoate + H+ + NADH in the cytosol. 3-isopropylmalate dehydrogenase (EC 1.1.1.85), encoded by leuB or dmlA.
- 3-Carboxy-4-methyl-2-oxopentanoate + H+ -> 4-Methyl-2-oxopentanoate + CO2 in the cytosol. 2-Oxo-4-methyl-3-carboxypentanoate decarboxylation (EC 1.1.1.85), spontaneous (no gene).
- 4-Methyl-2-oxopentanoate + L-Glutamate -> 2-Oxoglutarate + L-Leucine in the cytosol. Leucine transaminase (irreversible) (EC 2.6.1.42, 2.6.1.6, 2.6.1.67), encoded by ilvE or tyrB.
- 2-Oxoglutarate + L-Isoleucine <-> (S)-3-Methyl-2-oxopentanoate + L-Glutamate in the cytosol. Isoleucine transaminase (EC 2.6.1.42), encoded by ilvE.
- 2-Oxoglutarate + L-Valine <-> 3-Methyl-2-oxobutanoate + L-Glutamate in the cytosol. Valine transaminase (EC 2.6.1.42, 2.6.1.6), encoded by ilvE.
- 3-Methyl-2-oxobutanoate + Acetyl-CoA + H2O -> 3-Carboxy-3-hydroxy-4-methylpentanoate + CoA + H+ in the cytosol. 2-isopropylmalate synthase (EC 2.3.3.13), encoded by leuA.
- 2-Isopropylmaleate + H2O <-> 3-Carboxy-3-hydroxy-4-methylpentanoate in the cytosol. 2-isopropylmalate hydratase (EC 4.2.1.33), encoded by leuD and leuC.
- 3-Methyl-2-oxobutanoate + L-Alanine <-> Pyruvate + L-Valine in the cytosol. Valine-pyruvate aminotransferase (EC 2.6.1.66), encoded by avtA.
- 2-Oxobutanoate + H+ + Pyruvate -> (S)-2-Aceto-2-hydroxybutanoate + CO2 in the cytosol. 2-aceto-2-hydroxybutanoate synthase (EC 2.2.1.6), encoded by (ilvN and ilvB) or (ilvI and ilvH).
- (S)-2-Aceto-2-hydroxybutanoate + H+ + NADPH <-> (R)-2,3-Dihydroxy-3-methylpentanoate + NADP+ in the cytosol. Ketol-acid reductoisomerase (2-Acetolactate) (EC 1.1.1.86), encoded by ilvC.
- (R)-2,3-Dihydroxy-3-methylpentanoate -> (S)-3-Methyl-2-oxopentanoate + H2O in the cytosol. Dihydroxy-acid dehydratase (2,3-dihydroxy-3-methylpentanoate) (EC 4.2.1.9), encoded by ilvD.
- H+ + 2 Pyruvate -> (S)-2-Acetolactate + CO2 in the cytosol. Acetolactate synthase (EC 2.2.1.6), encoded by (ilvI and ilvH) or (ilvN and ilvB).
- (R)-2,3-Dihydroxy-3-methylbutanoate + NADP+ <-> (S)-2-Acetolactate + H+ + NADPH in the cytosol. Ketol-acid reductoisomerase (2,3-dihydroxy-3-methylbutanoate) (EC 1.1.1.86, 1.1.1.383), encoded by ilvC.
- (R)-2,3-Dihydroxy-3-methylbutanoate -> 3-Methyl-2-oxobutanoate + H2O in the cytosol. Dihydroxy-acid dehydratase (2,3-dihydroxy-3-methylbutanoate) (EC 4.2.1.9), encoded by ilvD.
- 3-Carboxy-2-hydroxy-4-methylpentanoate <-> 2-Isopropylmaleate + H2O in the cytosol. 3-isopropylmalate dehydratase (EC 4.2.1.33), encoded by leuD and leuC.
- L-Threonine -> 2-Oxobutanoate + Ammonium in the cytosol. L-threonine deaminase (EC 4.3.1.19), encoded by ilvA or tdcB.

Genes: ilvE, leuD, leuC, ilvN, ilvB, ilvI, ilvH, ilvD, tyrB, leuB, dmlA, ilvC, leuA, ilvA, tdcB, avtA